A KEGG organism pathway
Organism: Gordonia sp. YC-JH1 (Prokaryotes > Bacteria > Actinomycetota > Gordonia)
The steps and any description are KEGG's general ones. This genome's genes are matched to them by orthology.

[Reactions]
* Dolichyl phosphate D-mannose + [Protein]-L-serine <=> Dolichyl phosphate + G13027 (R07620, EC 2.4.1.109). Catalysed by dolichyl-phosphate-mannose-protein mannosyltransferase: CXX93_17470.

The pathway described above: Other types of O-glycan biosynthesis - Gordonia sp. YC-JH1
KEGG pathway goc00514
Class: Metabolism > Glycan biosynthesis and metabolism
